One subsystem of Results_151015_negative_control_0.25_iMM904_NADcorrected_1127_FTHFLm (tlawrence3/Tasmanian-Devil), a genome-scale metabolic model of Saccharomyces cerevisiae S288C: 4 reactions and 6 genes.
The model file names no subsystems; reactions are grouped by the subsystem or pathway that their identifiers have in BiGG, VMH, KEGG or MetaCyc, so a group may be only a fragment of its pathway.

reaction | equation | compartment | EC | gene rule | PMID
L-alanine transaminase | 2_Oxoglutarate + L_Alanine ⇌ L_Glutamate + Pyruvate | cytosol | 2.6.1.2 | ALT2 [YDR111C] | -
Aspartate transaminase | 2_Oxoglutarate + L_Aspartate ⇌ L_Glutamate + Oxaloacetate | mitochondrion | 2.6.1.1 | AAT1 [YKL106W] | -
L-asparaginase | L_Asparagine + H2O → L_Aspartate + Ammonium | cytosol | 3.5.1.1, 3.5.1.38, 3.5.5.4 | ASP1 [YDR321W] | -
Asparagine synthase (glutamine-hydrolysing) | L_Aspartate + ATP + L_Glutamine + H2O → AMP + L_Asparagine + L_Glutamate + H + Diphosphate | cytosol | 6.3.5.4 | YML096W or ASN2 [YGR124W] or ASN1 [YPR145W] | -

Subsystem: Alanine and Aspartate Metabolism